# Cardiolipin Biosynthesis CL(i-12:0/a-13:0/i-14:0/a-17:0)[rac] (SMP0589242)

Organism: Rattus norvegicus
Category: Metabolite Pathway / Metabolic
Propagated by homology from SMP0357031

## Description
Cardiolipin (CL) is an important component of the inner mitochondrial membrane where it constitutes about 20% of the total lipid composition. It is essential for the optimal function of numerous enzymes that are involved in mitochondrial energy metabolism (Wikipedia). Cardiolipin biosynthesis occurs mainly in the mitochondria, but there also exists an alternative synthesis route for CDP-diacylglycerol that takes place in the endoplasmic reticulum. This second route may supplement this pathway. All membrane-localized enzymes are coloured dark green in the image. First, dihydroxyacetone phosphate (or glycerone phosphate) from glycolysis is used by the cytosolic enzyme glycerol-3-phosphate dehydrogenase [NAD(+)] to synthesize sn-glycerol 3-phosphate. Second, the mitochondrial outer membrane enzyme glycerol-3-phosphate acyltransferase esterifies an acyl-group to the sn-1 position of sn-glycerol 3-phosphate to form 1-acyl-sn-glycerol 3-phosphate (lysophosphatidic acid or LPA). Third, the enzyme 1-acyl-sn-glycerol-3-phosphate acyltransferase converts LPA into phosphatidic acid (PA or 1,2-diacyl-sn-glycerol 3-phosphate) by esterifying an acyl-group to the sn-2 position of the glycerol backbone. PA is then transferred to the inner mitochondrial membrane to continue cardiolipin synthesis. Fourth, magnesium-dependent phosphatidate cytidylyltransferase catalyzes the conversion of PA into CDP-diacylglycerol. Fifth, CDP-diacylglycerol--glycerol-3-phosphate 3-phosphatidyltransferase synthesizes phosphatidylglycerophosphate (PGP). Sixth, phosphatidylglycerophosphatase and protein-tyrosine phosphatase dephosphorylates PGP to form phosphatidylglycerol (PG). Last, cardiolipin synthase catalyzes the synthesis of cardiolipin by transferring a phosphatidyl group from a second CDP-diacylglycerol to PG. It requires a divalent metal cation cofactor.

## References
PMID 15057822, PMID 22673903, PMID 15489334, PMID 15632090